28110.68 (emmamglass/ProbioticsAndWomensHealth): Porphyrin and chlorophyll metabolism
Organism: Francisella philomiragia
20 reactions and 19 genes.
The model file names no subsystems; reactions are grouped by the subsystem or pathway that their identifiers have in BiGG, VMH, KEGG or MetaCyc, so a group may be only a fragment of its pathway.
Gene identifiers with a prefix, such as fpr:FP2_02770, appear to be sequence matches in KEGG and can belong to other species.

1. S-Adenosyl-L-Methionine:Cobalt-Precorrin-5B (C1)-Methyltransferase, EC 2.1.1.195
   S-Adenosyl-L-methionine + Cobalt-precorrin 5B <-> S-Adenosyl-homocysteine + Cobalt-precorrin 6 + H+  (cytosol)
   Genes: fpr:FP2_02770 or pth:PTH_0951

2. Precorrin 5 <=> Precorrin 6X, EC 2.1.1.152
   Precorrin 5 + H2O + S-Adenosyl-L-methionine <-> Precorrin 6A + S-Adenosyl-homocysteine + Acetate + 2 H+  (cytosol)
   Genes: mbry:B1812_16085

3. S-Adenosyl-L-methionine:precorrin-3B C17-methyltransferase, EC 2.1.1.131
   Precorrin 3B + S-Adenosyl-L-methionine <-> Precorrin 4 + S-Adenosyl-homocysteine + 2 H+  (cytosol)
   Genes: fva:FV113G1_14560

4. precorrin-3B C17-methyltransferase, EC 2.1.1.131
   Cobalt-precorrin 3 + S-Adenosyl-L-methionine <-> Cobalt-precorrin 4 + S-Adenosyl-homocysteine + H+  (cytosol)
   Genes: fva:FV113G1_14560

5. (S)-4-Amino-5-oxopentanoate 4,5-aminomutase, EC 5.4.3.8
   L-Glutamate1-semialdehyde <-> 5-Aminolevulinate  (cytosol)
   Genes: fpj:LA02_1510 or ncn:BZZ01_15460

6. 5-Aminolevulinate hydro-lyase(adding 5-aminolevulinate and, EC 4.2.1.24
   2 5-Aminolevulinate -> 2 H2O + H+ + Porphobilinogen  (cytosol)
   Genes: fpm:LA56_30

7. (4-[2-carboxyethyl]-3-[carboxymethyl]pyrrol-2-yl)methyltransferase (hydrolysing), EC 2.5.1.61, 4.3.1.8
   4 Porphobilinogen + H2O -> Hydroxymethylbilane + 4 NH3  (cytosol)
   Genes: fpj:LA02_586

8. Hydroxymethylbilane hydro-lyase(cyclizing), EC 4.2.1.75
   Hydroxymethylbilane <-> UroporphyrinogenIII + H2O  (cytosol)
   Genes: fph:Fphi_1313

9. Uroporphyrinogen Iii Decarboxylase, EC 4.1.1.37
   4 H+ + UroporphyrinogenIII -> 4 CO2 + CoproporphyrinogenIII  (cytosol)
   Genes: fph:Fphi_0945

10. Coproporphyrinogen-Iii:S-Adenosyl-L-Methionine Oxidoreductase(Decarboxylating), EC 1.3.98.3, 1.3.99.22
   CoproporphyrinogenIII + 2 S-Adenosyl-L-methionine <-> ProtoporphyrinogenIX + 2 5'-Deoxyadenosine + 2 CO2 + 2 L-Methionine  (cytosol)
   Genes: ped:ING2D1G_0994

11. Protoporphyrinogen Oxidase (Ppox), EC 1.3.3.4
   3 O2 + 2 ProtoporphyrinogenIX <-> 6 H2O + 2 Protoporphyrin  (cytosol)
   Genes: prs:B9H02_09695

12. FCLT, EC 4.99.1.1
   Protoporphyrin + Fe2+ <-> Heme + 2 H+  (cytosol)
   Genes: fpm:LA56_304

13. Magnesium-protoporphyrin IX chelatase, EC 6.6.1.1
   Mg + H2O + ATP + Protoporphyrin <-> Mg-protoporphyrin IX + ADP + Phosphate + 3 H+  (cytosol)
   Genes: mka:MK0192 or hnv:DDQ68_09685

14. Coproporphyrinogen Iii Oxidase, EC 1.3.3.3
   O2 + 2 H+ + CoproporphyrinogenIII -> 2 H2O + 2 CO2 + ProtoporphyrinogenIX  (cytosol)
   Genes: fpt:BZ13_160

15. Anaerobic Cobalt Chelatase, EC 4.99.1.3
   Co2+ + Sirohydrochlorin <-> Cobalt-precorrin 2 + 2 H+  (cytosol)
   Genes: kal:KALB_1452

16. ATP:cobinamide Cobeta-adenosyltransferase, EC 2.5.1.17
   Cobinamide + ATP <-> Adenosyl cobinamide + Triphosphate  (cytosol)
   Genes: hau:Haur_1060

17. ATP:cob(I)yrinic acid-a,c-diamide Cobeta-adenosyltransferase, EC 2.5.1.17
   Cob(I)yrinate diamide + ATP <-> Adenosyl cobyrinate diamide + Triphosphate  (cytosol)
   Genes: hau:Haur_1060

18. Atp:Cob(I)Alamin Co-Beta-Adenosyltransferase, EC 2.5.1.17
   Cbl + ATP <-> Calomide + Triphosphate  (cytosol)
   Genes: hau:Haur_1060

19. Ferroxidase, Iron Ii:Oxygen Oxidoreductase, EC 1.16.3.1
   O2 + 4 H+ + 4 Fe2+ <-> 4 fe3 + 2 H2O  (cytosol)
   Genes: opr:Ocepr_1968

20. RXN-10642, EC 4.1.1.37
   UroporphyrinogenI + 4 H+ -> CoproporphyrinogenI + 4 CO2  (cytosol)
   Genes: fph:Fphi_0945

Genes: fpr:FP2_02770, pth:PTH_0951, fpm:LA56_304, ped:ING2D1G_0994, prs:B9H02_09695, fpj:LA02_1510, ncn:BZZ01_15460, mka:MK0192, hnv:DDQ68_09685, kal:KALB_1452, fpj:LA02_586, fph:Fphi_1313, hau:Haur_1060, opr:Ocepr_1968, fph:Fphi_0945, mbry:B1812_16085, fpt:BZ13_160, fva:FV113G1_14560, fpm:LA56_30